One subsystem of SRR9222082.asm1 (Gibbons-Lab/2021_microbiome_course_data), a genome-scale metabolic model of an organism or community that the file does not name: 48 reactions and 22 genes.
The model file names no subsystems; reactions are grouped by the subsystem or pathway that their identifiers have in BiGG, VMH, KEGG or MetaCyc, so a group may be only a fragment of its pathway.

1. 2-Acetolactate methylmutase
   (S)-2-Acetolactate => 2-Oxo-3-hydroxyisovalerate  (cytosol)
   Genes: k141_29_87

2. (R)-2,3-Dihydroxy-3-methylbutanoate:NADP+ oxidoreductase
   (R)-2,3-Dihydroxy-3-methylbutanoate + NADP+ <=> 2-Oxo-3-hydroxyisovalerate + H+ + NADPH  (cytosol)
   Genes: k141_29_87

3. 2 methylbutanal dehydrogenase acid forming
   2 methylbutyraldehyde + H2O + NAD+ <=> 2 methyl butanoic acid + 2 H+ + NADH  (cytosol)

4. Acetolactate synthase, EC 2.2.1.6
   (S)-2-Acetolactate + Thiamine diphosphate <=> Hydroxy ethyl Thiamin diphosphate + Pyruvate  (cytosol)
   Genes: k141_29_91

5. O3-Acetyl-L-serine acetate-lyase (adding hydrogen sulfide)
   O-Acetyl-L-serine + Reduced thioredoxin + Thiosulfate => Acetate + L-Cysteine + Sulfite + Oxidized thioredoxin + H+  (cytosol)
   Genes: k141_34_5

6. Aspartate transaminase
   2-Oxoglutarate + L-Cysteine => L-Glutamate + Mercaptopyruvate  (cytosol)
   Genes: k141_45_356

7. Aminopeptidase
   Ala L glu L + H2O <=> L-Alanine + L-Glutamate  (cytosol)
   Genes: k141_45_315

8. Aminopeptidase
   Ala-Gln + H2O <=> L-Alanine + L-Glutamine  (cytosol)
   Genes: k141_45_315

9. Aminopeptidase
   Ala L asp L + H2O <=> L-Alanine + L-Aspartate  (cytosol)
   Genes: k141_45_315

10. Aminopeptidase
   H2O + H+ + Met L ala L C8H16N2O3S <=> L-Alanine + L-Methionine  (cytosol)
   Genes: k141_45_315

11. Aminopeptidase
   Ala-L-Thr-L + H2O <=> L-Alanine + L-Threonine  (cytosol)
   Genes: k141_45_315

12. Aminopeptidase
   L-alanylglycine + H2O <=> L-Alanine + Glycine  (cytosol)
   Genes: k141_45_315

13. Aminopeptidase
   Ala-Leu + H2O <=> L-Alanine + L-Leucine  (cytosol)
   Genes: k141_45_315

14. Aminopeptidase
   Ala-His + H2O <=> L-Alanine + L-Histidine  (cytosol)
   Genes: k141_45_315

15. Gly-Leu aminopeptidase
   Gly-Leu + H2O <=> Glycine + L-Leucine + H+  (cytosol)
   Genes: k141_45_315

16. Aminopeptidase
   Gly asn L + H2O <=> L-Asparagine + Glycine  (cytosol)
   Genes: k141_45_315

17. Aminopeptidase
   Gly asp L + H2O <=> L-Aspartate + Glycine  (cytosol)
   Genes: k141_45_315

18. Argininosuccinate synthase, reversible
   L-Aspartate + ATP + L-Citrulline => AMP + N(omega)-(L-Arginino)succinate + Diphosphate + H+  (cytosol)
   Genes: k141_14_45

19. L-Aspartate 2-oxoglutarate aminotransferase
   L-Arogenate + Oxaloacetate <=> L-Aspartate + Prephenate + H+  (cytosol)
   Genes: k141_17_65

20. Aminopeptidase
   Gly-Gln + H2O <=> L-Glutamine + Glycine  (cytosol)
   Genes: k141_45_315

21. Carbamoyl-phosphate synthase (glutamine-hydrolysing)
   2 ATP + L-Glutamine + H2O + Bicarbonate => 2 ADP + Carbamoyl phosphate + L-Glutamate + 2 H+ + Phosphate  (cytosol)
   Genes: k141_20_50 and k141_20_51

22. Ornithine carbamoyltransferase
   Carbamoyl phosphate + Ornithine <=> L-Citrulline + H+ + Phosphate  (cytosol)
   Genes: k141_14_44

23. Aminopeptidase
   Gly glu L + H2O <=> L-Glutamate + Glycine  (cytosol)
   Genes: k141_45_315

24. Ornithine transacetylase, EC 2.3.1.35
   N2-Acetyl-L-ornithine + L-Glutamate <=> N-Acetyl-L-glutamate + Ornithine  (cytosol)
   Genes: k141_14_41

25. Aminopeptidase
   Gly-Met + H2O <=> Glycine + L-Methionine  (cytosol)
   Genes: k141_45_315

26. Gly-Cys aminopeptidase
   Gly-Cys + H2O <=> L-Cysteine + Glycine + H+  (cytosol)
   Genes: k141_45_315

27. Gly-Phe aminopeptidase
   Gly-Phe + H2O <=> Glycine + L-Phenylalanine + H+  (cytosol)
   Genes: k141_45_315

28. Gly-Try aminopeptidase
   Gly-Tyr + H2O <=> Glycine + L-Tyrosine + H+  (cytosol)
   Genes: k141_45_315

29. Pyridoxal-5-phosphate synthase
   Glyceraldehyde 3-phosphate + L-Glutamine + Alpha-D-Ribose 5-phosphate => L-Glutamate + 3 H2O + H+ + Phosphate + Pyridoxal 5'-phosphate  (cytosol)
   Genes: k141_34_48 and k141_34_49

30. Pyridoxal-5-phosphate synthase
   Glyceraldehyde 3-phosphate + L-Glutamine + D-Ribulose 5-phosphate => L-Glutamate + 3 H2O + H+ + Phosphate + Pyridoxal 5'-phosphate  (cytosol)
   Genes: k141_34_48 and k141_34_49

31. Phospho-threonine phosphatase
   H2O + L-Threonine O-3-phosphate <=> Phosphate + L-Threonine  (cytosol)
   Genes: k141_45_431

32. Aminopeptidase
   Gly pro L C7H12N2O3 + H2O => Glycine + H+ + L-Proline  (cytosol)
   Genes: k141_45_315

33. Aminopeptidase
   H2O + Proline-histidine-glutamine tripeptide => L-Glutamate + L-Histidine + L-Proline  (cytosol)
   Genes: k141_45_315

34. Aminopeptidase
   H2O + Lysine-glutamine-glycine tripeptide => L-Glutamate + Glycine + L-Lysine  (cytosol)
   Genes: k141_45_315

35. Aminopeptidase
   Glycine-glycine-glutamine tripeptide + H2O => L-Glutamine + 2 Glycine  (cytosol)
   Genes: k141_45_315

36. Aminopeptidase
   H2O + Serine-glutamine-glycine tripeptide => L-Glutamate + Glycine + L-Serine  (cytosol)
   Genes: k141_45_315

37. Aspartate-semialdehyde dehydrogenase
   4-Phospho-L-aspartate + NADPH + H+ <=> L-Aspartate 4-semialdehyde + NADP+ + Phosphate  (cytosol)
   Genes: k141_45_533

38. 3-deoxy-D-arabino-heptulosonate 7-phosphate synthetase
   D-Erythrose 4-phosphate + H2O + Phosphoenolpyruvate => 2-Dehydro-3-deoxy-D-arabino-heptonate 7-phosphate + Phosphate  (cytosol)
   Genes: k141_29_68

39. 3-dehydroquinate synthase
   2-Dehydro-3-deoxy-D-arabino-heptonate 7-phosphate => 3-Dehydroquinate + Phosphate  (cytosol)
   Genes: k141_29_70

40. Homoserine kinase
   ATP + L-Homoserine => ADP + O-Phospho-L-homoserine + H+  (cytosol)
   Genes: k141_45_490

41. 3-isopropylmalate dehydrogenase
   3-Carboxy-2-hydroxy-4-methylpentanoate + NAD+ => (2S)-2-isopropyl-3-oxosuccinate + H+ + NADH  (cytosol)
   Genes: k141_29_90

42. (2S)-2-isopropyl-3-oxosuccinate decarboxylation (spontaneous)
   (2S)-2-isopropyl-3-oxosuccinate + H+ => 4-Methyl-2-oxopentanoate + CO2  (cytosol)

43. LL-diaminopimelate aminotransferase, EC 2.6.1.83
   LL-2,6-Diaminoheptanedioate + 2-Oxoglutarate => L-Glutamate + H2O + H+ + 2,3,4,5-Tetrahydrodipicolinate  (cytosol)
   Genes: k141_3_39

44. L-Histidinol NAD oxidoreductase
   L-Histidinol + NAD+ => H+ + L-Histidinal + NADH  (cytosol)
   Genes: k141_17_64

45. L-Histidinal NAD oxidoreductase
   H2O + L-Histidinal + NAD+ => 2 H+ + L-Histidine + NADH  (cytosol)
   Genes: k141_17_64

46. 5-methyltetrahydropteroyltriglutamate methyltransferase
   S-Adenosyl-L-homocysteine + H+ + 5 Methyltetrahydropteroyltri L glutamate C25H36N8O12 <=> S-Adenosyl-L-methionine + Tetrahydropteroyltri L glutamate C24H34N8O12  (cytosol)

47. 2 oxobutanoyl coa phosphotransacetylation
   2-Methylbutanoyl-CoA + Phosphate => 2 methylbutanoyl p + CoA  (cytosol)

48. 2 methylbutanoyl p acyl kinase
   2 methylbutanoyl p + ADP => 2 methyl butanoic acid + ATP  (cytosol)
   Genes: k141_45_116

Subsystem: Amino Acid Metabolism